Model Exported from COBRA Toolbox (emilpaulitz/PCM): MetaCyc:cyanide detoxification I
Organism: an organism or community that the file does not name
3 reactions.

- H2O, water + 3-Cyano-L-alanine + 0.44804 prot_standard → L-Asparagine in the chloroplast. L-asparagine hydro-lyase (3-cyanoalanine-forming) (EC 3.5.5.4, 4.2.1.65), no gene assigned. Rhea 15385, 15386; KEGG R01267; MetaNetX MNXR106897. Evidence and GPR from Uniprot or BRENDA
- Cysteine + Hydrogen cyanide + 0.44804 prot_standard → H+, proton + 3-Cyano-L-alanine + Hydrosulfide in the chloroplast. L-cysteine hydrogen-sulfide-lyase (adding HCN) (EC 4.4.1.9), no gene assigned. Rhea 17821, 17822; KEGG R03524; MetaNetX MNXR147877. Evidence and GPR from Uniprot or BRENDA
- H+, proton + 3-Cyano-L-alanine + Hydrosulfide + 0.44804 prot_standard → Cysteine + Hydrogen cyanide in the chloroplast. L-cysteine hydrogen-sulfide-lyase (adding HCN) (reversible) (EC 4.4.1.9), no gene assigned. Rhea 17821, 17822; KEGG R03524; MetaNetX MNXR147877. Evidence and GPR from Uniprot or BRENDA